One subsystem of 39485.0 (lanl/friendlyNets), a genome-scale metabolic model of Lachnospira eligens: 14 reactions and 11 genes.
The model file names no subsystems; reactions are grouped by the subsystem or pathway that their identifiers have in BiGG, VMH, KEGG or MetaCyc, so a group may be only a fragment of its pathway.

1. N-Ribosylnicotinamide:orthophosphate ribosyltransferase, EC 2.4.2.1
   N-Ribosylnicotinamide + Phosphate <=> Nicotinamide + H+ + Ribose 1-phosphate  (cytosol)
   Genes: UEA97081.1

2. Nicotinate D-ribonucleoside:orthophosphate ribosyltransferase, EC 2.4.2.1
   Phosphate + Nicotinate D-ribonucleoside <=> H+ + Niacin + Ribose 1-phosphate  (cytosol)
   Genes: UEA97081.1

3. nicotinic acid mononucleotide pyrophosphorylase, EC 2.4.2.11, 6.3.4.21
   Niacin + H2O + ATP + PRPP => ADP + Phosphate + PPi + H+ + Nicotinate ribonucleotide  (cytosol)
   Genes: UEA97793.1

4. Nicotinate D-ribonucleotide phosphohydrolase, EC 3.1.3.5
   Nicotinate ribonucleotide + H2O => Nicotinate D-ribonucleoside + Phosphate  (cytosol)
   Genes: UEA97747.1

5. Nicotinamide-D-ribonucleotide amidohydrolase, EC 3.5.1.42
   Nicotinamide ribonucleotide + H2O <=> NH3 + Nicotinate ribonucleotide  (cytosol)
   Genes: UEA96930.1

6. ATP:nicotinamide-nucleotide adenylyltransferase, EC 2.7.7.1, 2.7.7.18
   ATP + Nicotinate ribonucleotide <=> Deamido-NAD + PPi  (cytosol)
   Genes: UEA97034.1

7. deamido-NAD+:ammonia ligase (AMP-forming), EC 6.3.1.5, 6.3.5.1
   ATP + NH3 + Deamido-NAD => NAD + PPi + AMP + 2 H+  (cytosol)
   Genes: UEA98632.1

8. Nicotinate D-ribonucleotide:diphosphate phosphoribosyltransferase, EC 2.4.2.11
   PPi + Nicotinate ribonucleotide <=> PRPP + Niacin  (cytosol)
   Genes: UEA97793.1

9. Nicotinate-nucleotide:pyrophosphate phosphoribosyltransferase (carboxylating), EC 2.4.2.19
   H+ + PRPP + Quinolinate => CO2 + PPi + Nicotinate ribonucleotide  (cytosol)
   Genes: UEA98508.1

10. NAD+ phosphohydrolase, EC 3.6.1.22, 3.6.1.9
   H2O + NAD => AMP + 2 H+ + Nicotinamide ribonucleotide  (cytosol)
   Genes: UEA98007.1

11. ATP:nicotinamide-nucleotide adenylyltransferase, EC 2.7.7.1, 2.7.7.18
   ATP + Nicotinamide ribonucleotide => NAD + PPi  (cytosol)
   Genes: UEA97034.1

12. ATP:NAD+ 2'-phosphotransferase, EC 2.7.1.23
   ATP + NAD => NADP + ADP + H+  (cytosol)
   Genes: UEA96967.1

13. L-aspartate:oxygen oxidoreductase, EC 1.4.3.16
   O2 + L-Aspartate => H2O2 + H+ + Iminoaspartate  (cytosol)
   Genes: UEA98691.1

14. glycerone phosphate:iminosuccinate alkyltransferase (cyclizing), EC 2.5.1.72
   Glycerone-phosphate + Iminoaspartate => Quinolinate + 2 H2O + Phosphate  (cytosol)
   Genes: UEA98507.1

Subsystem: Nicotinate and nicotinamide metabolism